One subsystem of comModel (ruirnunes/MicrobialCommunity), a genome-scale metabolic model of an organism or community that the file does not name: 22 reactions and 22 genes.
The model file names no subsystems; reactions are grouped by the subsystem or pathway that their identifiers have in BiGG, VMH, KEGG or MetaCyc, so a group may be only a fragment of its pathway.

- M8509_2-Octaprenyl-6-methoxy-1,4-benzoquinol + C00019_S-Adenosyl-L-methionine → M8510_2-Octaprenyl-3-methyl-6-methoxy- 1,4-benzoquinol + C00021_S-Adenosyl-L-homocysteine in the cytoplasmic. S-Adenosyl-L-methionine + 2-Octaprenyl-6-methoxy-1,4-benzoquinol => S-Adenosyl-L-homocysteine + 2-Octaprenyl-3-methyl-6-methoxy- 1,4-benzoquinol, encoded by Atc_2678_acaldus.
- C01179_3-(4-Hydroxyphenyl)pyruvate + C00025_L-Glutamate ⇌ C00026_2-Oxoglutarate + C00082_L-Tyrosine in the cytoplasmic. 3-(4-Hydroxyphenyl)pyruvate + L-Glutamate <=> L-Tyrosine + 2-Oxoglutarate, encoded by Atc_0955_acaldus or Atc_0354_acaldus or Atc_1389_acaldus.
- C00251_Chorismate → C00156_4-Hydroxybenzoate + C00022_Pyruvate in the cytoplasmic. Chorismate => Pyruvate + 4-Hydroxybenzoate, encoded by Atc_0521_acaldus.
- C04146_all-trans-Octaprenyl diphosphate + C00156_4-Hydroxybenzoate → C05809_3-Octaprenyl-4-hydroxybenzoate + C00013_Diphosphate in the cytoplasmic. all-trans-Octaprenyl diphosphate + 4-Hydroxybenzoate => 3-Octaprenyl-4-hydroxybenzoate + Diphosphate, encoded by Atc_0520_acaldus.
- C04146_all-trans-Octaprenyl diphosphate + C00156_4-Hydroxybenzoate → C00013_Diphosphate + C05809_3-Octaprenyl-4-hydroxybenzoate in the cytoplasmic. all-trans-Octaprenyl diphosphate + 4-Hydroxybenzoate => Diphosphate + 3-Octaprenyl-4-hydroxybenzoate, encoded by Atc_0520_acaldus.
- C00251_Chorismate ⇌ C00885_Isochorismate in the cytoplasmic. Chorismate <=> Isochorismate, encoded by Afer_0843_aferrooxidans.
- C00885_Isochorismate + C00026_2-Oxoglutarate → C16519_2-Succinyl-5-enolpyruvyl-6-hydroxy-3-cyclohexene-1-carboxylate + C00011 in the cytoplasmic. Isochorismate + 2-Oxoglutarate => 2-Succinyl-5-enolpyruvyl-6-hydroxy-3-cyclohexene-1-carboxylate + CO2, encoded by Afer_1625_aferrooxidans.
- C16519_2-Succinyl-5-enolpyruvyl-6-hydroxy-3-cyclohexene-1-carboxylate → C05817_(1R,6R)-6-Hydroxy-2-succinylcyclohexa-2,4-diene-1-carboxylate + C00022_Pyruvate in the cytoplasmic. 2-Succinyl-5-enolpyruvyl-6-hydroxy-3-cyclohexene-1-carboxylate => (1R,6R)-6-Hydroxy-2-succinylcyclohexa-2,4-diene-1-carboxylate + Pyruvate, encoded by Afer_1626_aferrooxidans.
- C05817_(1R,6R)-6-Hydroxy-2-succinylcyclohexa-2,4-diene-1-carboxylate → C02730_2-Succinylbenzoate + C00001 in the cytoplasmic. (1R,6R)-6-Hydroxy-2-succinylcyclohexa-2,4-diene-1-carboxylate => 2-Succinylbenzoate + H2O, encoded by Afer_0655_aferrooxidans.
- C15547_1,4-Dihydroxy-2-naphthoyl-CoA + C00001 → C00010_CoA + C03657_1,4-Dihydroxy-2-naphthoate in the cytoplasmic. 1,4-Dihydroxy-2-naphthoyl-CoA + H2O => 1,4-Dihydroxy-2-naphthoate + CoA, no gene assigned.
- C02730_2-Succinylbenzoate + C00010_CoA + C00002_ATP → C00013_Diphosphate + C00020_AMP + C03160_2-Succinylbenzoyl-CoA in the cytoplasmic. ATP + 2-Succinylbenzoate + CoA => AMP + Diphosphate + 2-Succinylbenzoyl-CoA, encoded by Afer_1628_aferrooxidans or Afer_0798_aferrooxidans or Afer_1367_aferrooxidans.
- C03160_2-Succinylbenzoyl-CoA → C15547_1,4-Dihydroxy-2-naphthoyl-CoA + C00001 in the cytoplasmic. 2-Succinylbenzoyl-CoA => 1,4-Dihydroxy-2-naphthoyl-CoA + H2O, encoded by Afer_0255_aferrooxidans.
- C04145_all-trans-Nonaprenyl diphosphate + C03657_1,4-Dihydroxy-2-naphthoate → C00013_Diphosphate + C00011 + M8505_demethylmenaquinol-9 in the cytoplasmic. all-trans-Polyprenyl diphosphate + 1,4-Dihydroxy-2-naphthoate => Demethylmenaquinol + Diphosphate + CO2, encoded by Afer_1627_aferrooxidans.
- M8505_demethylmenaquinol-9 + C00019_S-Adenosyl-L-methionine → M8502_Menaquinol-9 + C00021_S-Adenosyl-L-homocysteine in the cytoplasmic. Demethylmenaquinol + S-Adenosyl-L-methionine => Menaquinol + S-Adenosyl-L-homocysteine, encoded by Afer_0842_aferrooxidans.
- C00082_L-Tyrosine + C00026_2-Oxoglutarate ⇌ C01179_3-(4-Hydroxyphenyl)pyruvate + C00025_L-Glutamate in the cytoplasmic. L-Tyrosine + 2-Oxoglutarate <=> 3-(4-Hydroxyphenyl)pyruvate + L-Glutamate, encoded by Afer_1531_aferrooxidans or Afer_1110_aferrooxidans.
- C05813_2-Octaprenyl-6-methoxy-1,4-benzoquinone + C00019_S-Adenosyl-L-methionine → C05814_2-Octaprenyl-3-methyl-6-methoxy-1,4-benzoquinone + C00021_S-Adenosyl-L-homocysteine in the cytoplasmic. 2-Octaprenyl-6-methoxy-1,4-benzoquinone + S-Adenosyl-L-methionine => 2-Octaprenyl-3-methyl-6-methoxy-1,4-benzoquinone + S-Adenosyl-L-homocysteine, encoded by Atc_2678_acaldus.
- C00007_Oxygen + C00005_NADPH + C05814_2-Octaprenyl-3-methyl-6-methoxy-1,4-benzoquinone + C00080_H+ → C00006_NADP+ + C05815_2-Octaprenyl-3-methyl-5-hydroxy-6-methoxy-1,4-benzoquinone + C00001 in the cytoplasmic. Oxygen + NADPH + H+ + 2-Octaprenyl-3-methyl-6-methoxy-1,4-benzoquinone => H2O + NADP+ + 2-Octaprenyl-3-methyl-5-hydroxy-6-methoxy-1,4-benzoquinone, encoded by Atc_0085_acaldus.
- C05815_2-Octaprenyl-3-methyl-5-hydroxy-6-methoxy-1,4-benzoquinone + C00019_S-Adenosyl-L-methionine → C17569_Ubiquinone-8 + C00021_S-Adenosyl-L-homocysteine in the cytoplasmic. 2-Octaprenyl-3-methyl-5-hydroxy-6-methoxy-1,4-benzoquinone + S-Adenosyl-L-methionine => Ubiquinone-8 + S-Adenosyl-L-homocysteine, encoded by Atc_1337_acaldus.
- C00007_Oxygen + C00005_NADPH + C05810_2-Octaprenylphenol + C00080_H+ → C00006_NADP+ + C05811_2-Octaprenyl-6-hydroxyphenol + C00001 in the cytoplasmic. 2-Octaprenylphenol + Oxygen + NADPH + H+ => 2-Octaprenyl-6-hydroxyphenol + NADP+ + H2O, encoded by Atc_1757_acaldus or Atc_1758_acaldus.
- C05811_2-Octaprenyl-6-hydroxyphenol + C00019_S-Adenosyl-L-methionine → C05812_2-Octaprenyl-6-methoxyphenol + C00021_S-Adenosyl-L-homocysteine in the cytoplasmic. S-Adenosyl-L-methionine + 2-Octaprenyl-6-hydroxyphenol => S-Adenosyl-L-homocysteine + 2-Octaprenyl-6-methoxyphenol, encoded by Atc_1337_acaldus.
- C05812_2-Octaprenyl-6-methoxyphenol + C00007_Oxygen + C00005_NADPH → C00006_NADP+ + C05813_2-Octaprenyl-6-methoxy-1,4-benzoquinone + C00001 + C00080_H+ in the cytoplasmic. 2-Octaprenyl-6-methoxyphenol + Oxygen + NADPH => 2-Octaprenyl-6-methoxy-1,4-benzoquinone + NADP+ + H2O, no gene assigned.
- C05811_2-Octaprenyl-6-hydroxyphenol + C00019_S-Adenosyl-L-methionine → C05812_2-Octaprenyl-6-methoxyphenol + C00021_S-Adenosyl-L-homocysteine in the cytoplasmic. 2-Octaprenyl-6-hydroxyphenol + S-Adenosyl-L-methionine => 2-Octaprenyl-6-methoxyphenol + S-Adenosyl-L-homocysteine, encoded by Atc_1337_acaldus.

Genes: Atc_2678_acaldus, Atc_0085_acaldus, Atc_1337_acaldus, Atc_1757_acaldus, Atc_1758_acaldus, Atc_0955_acaldus, Atc_0354_acaldus, Atc_1389_acaldus, Atc_0521_acaldus, Atc_0520_acaldus, Afer_0255_aferrooxidans, Afer_1627_aferrooxidans, Afer_0843_aferrooxidans, Afer_1626_aferrooxidans, Afer_1531_aferrooxidans, Afer_1110_aferrooxidans, Afer_1628_aferrooxidans, Afer_0798_aferrooxidans, Afer_1367_aferrooxidans, Afer_0842_aferrooxidans, Afer_0655_aferrooxidans, Afer_1625_aferrooxidans

Subsystem: Ubiquinone and other terpenoid-quinone biosynthesis